One subsystem of Lactobacillus parabuchneri strain FAM21835 (Tjmoutinho/Lactobacillus), a genome-scale metabolic model of Lentilactobacillus parabuchneri: 11 reactions and 13 genes.
The model file names no subsystems; reactions are grouped by the subsystem or pathway that their identifiers have in BiGG, VMH, KEGG or MetaCyc, so a group may be only a fragment of its pathway.

reaction | equation | compartment | EC | gene rule | PMID
N-Ribosylnicotinamide:orthophosphate ribosyltransferase | Phosphate + N-Ribosylnicotinamide <-> H+ + Nicotinamide + Ribose 1-phosphate | cytosol | 2.4.2.1 | 152331_._24_._peg_._1621 | -
Nicotinamide amidohydrolase | H2O + Nicotinamide -> NH3 + Niacin | cytosol | 3.5.1.19, 3.5.1.4 | 152331_._24_._peg_._1941 | -
Nicotinate D-ribonucleoside:orthophosphate ribosyltransferase | Phosphate + Nicotinate D-ribonucleoside <-> H+ + Niacin + Ribose 1-phosphate | cytosol | 2.4.2.1 | 152331_._24_._peg_._1621 | -
Nicotinate D-ribonucleotide:diphosphate phosphoribosyltransferase | PPi + Nicotinate ribonucleotide <-> PRPP + Niacin | cytosol | 2.4.2.11 | 152331_._24_._peg_._1800 or 152331_._24_._peg_._290 | -
Nicotinate-nucleotide:pyrophosphate phosphoribosyltransferase (carboxylating) | H+ + PRPP + Quinolinate -> CO2 + PPi + Nicotinate ribonucleotide | cytosol | 2.4.2.19 | 152331_._24_._peg_._785 or 152331_._24_._peg_._1604 | -
ATP:nicotinamide-nucleotide adenylyltransferase | ATP + Nicotinate ribonucleotide <-> PPi + Deamido-NAD | cytosol | 2.7.7.1, 2.7.7.18 | 152331_._24_._peg_._2098 or 152331_._24_._peg_._2098 | -
deamido-NAD+:ammonia ligase (AMP-forming) | ATP + NH3 + Deamido-NAD -> NAD + PPi + AMP + 2 H+ | cytosol | 6.3.1.5, 6.3.5.1 | 152331_._24_._peg_._1801 | -
NADPH:NAD+ oxidoreductase (B-specific) | NAD + NADPH <-> NADH + NADP | cytosol | 1.6.1.1, 1.6.1.2, 1.6.1.3 | (152331_._24_._peg_._1458 or 152331_._24_._peg_._1459) or 152331_._24_._peg_._1460 | -
ATP:N-ribosylnicotinamide 5'-phosphotransferase | ATP + N-Ribosylnicotinamide <-> ADP + H+ + Nicotinamide ribonucleotide | cytosol | 2.7.1.22 | 152331_._24_._peg_._2308 | -
ATP:nicotinamide-nucleotide adenylyltransferase | ATP + Nicotinamide ribonucleotide <-> NAD + PPi | cytosol | 2.7.7.1, 2.7.7.18 | 152331_._24_._peg_._2098 | -
ATP:NAD+ 2'-phosphotransferase | ATP + NAD <-> NADP + ADP + H+ | cytosol | 2.7.1.23 | 152331_._24_._peg_._202 | -

Subsystem: Nicotinate and nicotinamide metabolism